Transport, mitochondrial membrane in Aspergillus oryzae
Subsystem of all_models_refined (auz107/DS_Lab), a genome-scale metabolic model of Aspergillus oryzae. It holds 59 reactions and 9 genes.

reaction | equation | compartment | EC | gene rule | PMID
CO2 mitochondrial membrane transport | CO2_CO2 (CO2) <-> CO2_CO2 (CO2m) | several | - | - | -
H2O mitochondrial membrane transport | H2O_H2O (H2O) <-> H2O_H2O (H2Om) | several | - | - | -
O2 mitochondrial membrane transport | oxygen (O2) <-> oxygen (O2m) | several | - | - | -
NH3 mitochondrial membrane transport | NH3_H3N (NH3) <-> NH3_H3N (NH3m) | several | - | - | -
Mitochondrial ornithine carrier | L-ornithine_C5H12N2O2 (ORN) <-> L-ornithine_C5H12N2O2 (ORNm) | several | - | - | -
Phosphatidate mitochondrial membrane transport | phosphatidate_C5H7O8PR2 (PA) -> phosphatidate_C5H7O8PR2 (PAm) | several | - | - | -
Mitochondrial 2-Oxoisovalerate carrier | (R)-3-methyl-2-oxobutanoate_C5H8O3 (OIVAL) <-> (R)-3-methyl-2-oxobutanoate_C5H8O3 (OIVALm) | several | - | - | -
Mitochondrial 2-Isopropylmalate carrier | 2-isopropylmalate_C7H12O5 (IPPMAL) <-> 2-isopropylmalate_C7H12O5 (IPPMALm) | several | - | - | -
Mitochondrial 2-keto-3-methyl-valerate carrier | 2-keto-3-methyl-valerate (OMVAL) <-> 2-keto-3-methyl-valerate (OMVALm) | several | - | - | -
Mitochondrial L-Threonine carrier | L-threonine_C4H9NO3 (THRm) <-> L-threonine_C4H9NO3 (THR) | several | - | - | -
3-Carboxy-4-methyl-2-oxopentanoate mitochondrial membrane transport | (2S)-2-isopropyl-3-oxosuccinate_C7H10O5 (OICAPm) <-> (2S)-2-isopropyl-3-oxosuccinate_C7H10O5 (OICAP) | several | - | - | -
Carbamoyl phosphate mitochondrial membrane transport | carbamoyl phosphate_CH4NO5P (CAPm) <-> carbamoyl phosphate_CH4NO5P (CAP) | several | - | - | -
L-Kynurenine mitochondrial membrane transport | L-kynurenine_C10H12N2O3 (KYNm) <-> L-kynurenine_C10H12N2O3 (KYN) | several | - | - | -
3-Hydroxykynurenine mitochondrial membrane transport | 3-hydroxykynurenine_C10H12N2O4 (HKYNm) <-> 3-hydroxykynurenine_C10H12N2O4 (HKYN) | several | - | - | -
Dihydroorotate mitochondrial membrane transport | (S)-dihydroorotate_C5H6N2O4 (DOROAm) <-> (S)-dihydroorotate_C5H6N2O4 (DOROA) | several | - | - | -
Orotate mitochondrial membrane transport | orotate_C5H4N2O4 (OROAm) <-> orotate_C5H4N2O4 (OROA) | several | - | - | -
Tetrahydrofolate mitochondrial membrane transport | tetrahydrofolate_C19H23N7O6 (THF) <-> tetrahydrofolate_C19H23N7O6 (THFm) | several | - | - | -
Formyltetrahydrofolate mitochondrial membrane transport | 10-formyltetrahydrofolate_C20H23N7O7 (FTHF) <-> 10-formyltetrahydrofolate_C20H23N7O7 (FTHFm) | several | - | - | -
5,10-Methylenetetrahydrofolate mitochondrial membrane transport | 5,10-methylenetetrahydrofolate_C20H23N7O6 (METTHF) <-> 5,10-methylenetetrahydrofolate_C20H23N7O6 (METTHFm) | several | - | - | -
5,10-Methenyltetrahydrofolate mitochondrial membrane transport | 5,10-methenyltetrahydrofolate_C20H21N7O6 (METHFm) <-> 5,10-methenyltetrahydrofolate_C20H21N7O6 (METHF) | several | - | - | -
Ethanol mitochondrial membrane transport | ethanol_C2H6O (ETH) <-> ethanol_C2H6O (ETHm) | several | - | - | -
Acetate mitochondrial membrane transport | acetate_C2H4O2 (AC) <-> acetate_C2H4O2 (ACm) | several | - | - | -
Acetaldehyde mitochondrial membrane transport | acetaldehyde_C2H4O (ACAL) <-> acetaldehyde_C2H4O (ACALm) | several | - | - | -
Formate mitochondrial membrane transport | formate_CH2O2 (FOR) <-> formate_CH2O2 (FORm) | several | - | - | -
Mitochondrial pyruvate carrier | pyruvate_C3H4O3 (PYR) -> pyruvate_C3H4O3 (PYRm) | several | - | - | -
2-oxoglutarate mitochondrial membrane transport | 2-oxoglutarate_C5H6O5 (AKGm) <-> 2-oxoglutarate_C5H6O5 (AKG) | several | - | - | -
Fumarate mitochondrial membrane transport | fumarate_C4H4O4 (FUMm) <-> fumarate_C4H4O4 (FUM) | several | - | - | -
Isocitrate mitochondrial membrane transport | isocitrate_C6H8O7 (ICITm) <-> isocitrate_C6H8O7 (ICIT) | several | - | - | -
Citrate transport protein | citrate_C6H8O7 (CIT) + isocitrate_C6H8O7 (ICITm) <-> isocitrate_C6H8O7 (ICIT) + citrate_C6H8O7 (CITm) | several | - | AO090020000012 | -
Citrate/malate mitochondrial membrane transport | (S)-malate_C4H6O5 (MAL) + citrate_C6H8O7 (CITm) -> citrate_C6H8O7 (CIT) + (S)-malate_C4H6O5 (MALm) | several | - | - | -
Citrate mitochondrial membrane transport | citrate_C6H8O7 (CITm) <-> citrate_C6H8O7 (CIT) | several | - | - | -
Citrate transport protein | citrate_C6H8O7 (CIT) + (S)-malate_C4H6O5 (MALm) <-> (S)-malate_C4H6O5 (MAL) + citrate_C6H8O7 (CITm) | several | - | AO090020000012 | -
Citrate transport protein | citrate_C6H8O7 (CIT) + phosphoenolpyruvate_C3H5O6P (PEPm) <-> phosphoenolpyruvate_C3H5O6P (PEP) + citrate_C6H8O7 (CITm) | several | - | AO090020000012 | -
Isocitrate/malate mitochondrial membrane transport | (S)-malate_C4H6O5 (MAL) + isocitrate_C6H8O7 (ICITm) -> isocitrate_C6H8O7 (ICIT) + (S)-malate_C4H6O5 (MALm) | several | - | - | -
Malate mitochondrial membrane transport | (S)-malate_C4H6O5 (MALm) <-> (S)-malate_C4H6O5 (MAL) | several | - | - | -
Dicarboxylate carrier | (S)-malate_C4H6O5 (MAL) + succinate_C4H6O4 (SUCCm) <-> succinate_C4H6O4 (SUCC) + (S)-malate_C4H6O5 (MALm) | several | - | AO090026000334 | -
Dicarboxylate carrier | (S)-malate_C4H6O5 (MAL) + phosphate_H3O4P (PIm) <-> phosphate_H3O4P (PI) + (S)-malate_C4H6O5 (MALm) | several | - | AO090026000334 | -
Mitochondrial phosphate carrier | phosphate_H3O4P (PI) <-> phosphate_H3O4P (PIm) | several | - | AO090005001192 | -
Mitochondrial phosphate carrier | phosphate_H3O4P (PI) <-> phosphate_H3O4P (PIm) | several | - | AO090120000053 | -
Mitochondrial phosphate carrier | phosphate_H3O4P (PI) <-> phosphate_H3O4P (PIm) | several | - | AO090005001430 | -
Mitochondrial phosphate carrier | phosphate_H3O4P (PI) <-> phosphate_H3O4P (PIm) | several | - | AO090026000437 | -
Dicarboxylate carrier | succinate_C4H6O4 (SUCC) + phosphate_H3O4P (PIm) -> phosphate_H3O4P (PI) + succinate_C4H6O4 (SUCCm) | several | - | AO090026000334 | -
Mitochondrial ADP/ATP carrier proteins | ADP_C10H15N5O10P2 + phosphate_H3O4P + ATP_C10H16N5O13P3 -> ATP_C10H16N5O13P3 + ADP_C10H15N5O10P2 + hydrogen_H2 + phosphate_H3O4P | several | - | AO090009000405 | -
Succinate mitochondrial membrane transport | succinate_C4H6O4 (SUCCm) <-> succinate_C4H6O4 (SUCC) | several | - | - | -
Succinate/fumarate antiporter | succinate_C4H6O4 (SUCC) + fumarate_C4H4O4 (FUMm) -> fumarate_C4H4O4 (FUM) + succinate_C4H6O4 (SUCCm) | several | - | AO090102000125 | -
Mitochondrial oxaloacetate carrier | oxaloacetate_C4H4O5 (OA) <-> oxaloacetate_C4H4O5 (OAm) | several | - | AO090120000354 | -
Glutamate carrier | L-glutamate_C5H9NO4 (GLU) <-> L-glutamate_C5H9NO4 (GLUm) | several | - | - | -
S-Adenosyl-L-methionine mitochondrial membrane transport | S-adenosyl-L-methionine_C15H22N6O5S (SAM) <-> S-adenosyl-L-methionine_C15H22N6O5S (SAMm) | several | - | - | -
S-Adenosyl-L-homocysteine mitochondrial membrane transport | S-adenosyl-L-homocysteine_C14H20N6O5S (SAH) <-> S-adenosyl-L-homocysteine_C14H20N6O5S (SAHm) | several | - | - | -
Glycine mitochondrial membrane transport | glycine_C2H5NO2 (GLYm) <-> glycine_C2H5NO2 (GLY) | several | - | - | -
Serine mitochondrial membrane transport | L-serine_C3H7NO3 (SERm) <-> L-serine_C3H7NO3 (SER) | several | - | - | -
Isoleucine mitochondrial membrane transport | L-isoleucine_C6H13NO2 (ILEm) <-> L-isoleucine_C6H13NO2 (ILE) | several | - | - | -
Valine mitochondrial membrane transport | L-valine_C5H11NO2 (VALm) <-> L-valine_C5H11NO2 (VAL) | several | - | - | -
Leucine mitochondrial membrane transport | L-leucine_C6H13NO2 (LEUm) <-> L-leucine_C6H13NO2 (LEU) | several | - | - | -
Citrulline mitochondrial membrane transport | L-citrulline_C6H13N3O3 (CITRm) <-> L-citrulline_C6H13N3O3 (CITR) | several | - | - | -
FAD transport protein | FAD_C27H33N9O15P2 (FAD) + FMN_C17H21N4O9P (FMNm) -> FMN_C17H21N4O9P (FMN) + FAD_C27H33N9O15P2 (FADm) | several | - | - | -
(S)-3-Hydroxy-3-methylglutaryl-CoA mitochondrial membrane transport | (S)-3-hydroxy-3-methylglutaryl-CoA_C27H44N7O20P3S (H3MCOA) <-> (S)-3-hydroxy-3-methylglutaryl-CoA_C27H44N7O20P3S (H3MCOAm) | several | - | - | -
Dihydrofolate mitochondrial membrane transport | dihydrofolate_C19H21N7O6 (DHF) <-> dihydrofolate_C19H21N7O6 (DHFm) | several | - | - | -
Propanoate mitochondria membrane transporter | propionate_C3H6O2 (PROP) <-> propionate_C3H6O2 (PROPm) | several | - | - | -

Genes: AO090005001192, AO090120000053, AO090005001430, AO090026000437, AO090102000125, AO090120000354, AO090026000334, AO090020000012, AO090009000405